One subsystem of EMBL GEMs Sinorhizobium fredii HH103, a genome-scale metabolic model of Sinorhizobium fredii HH103: 16 reactions and 22 genes.
The model file names no subsystems; reactions are grouped by the subsystem or pathway that their identifiers have in BiGG, VMH, KEGG or MetaCyc, so a group may be only a fragment of its pathway.

1. Allantoate amidinohydrolase  reversible, EC 3.5.3.4
   Allantoate + H2O <-> (-)-Ureidoglycolate + Urea  (cytosol)

2. Phosphoribosylpyrophosphate synthetase, EC 2.7.6.1
   ATP + Alpha-D-Ribose 5-phosphate <-> AMP + H+ + 5-Phospho-alpha-D-ribose 1-diphosphate  (cytosol)
   Genes: WP_014857902.1 or WP_037396705.1

3. ATP phosphoribosyltransferase, EC 2.4.2.17
   ATP + 5-Phospho-alpha-D-ribose 1-diphosphate -> Diphosphate + 1-(5-Phosphoribosyl)-ATP  (cytosol)
   Genes: WP_014327485.1

4. Phosphoribosyl-ATP pyrophosphatase, EC 3.6.1.31
   H2O + 1-(5-Phosphoribosyl)-ATP -> H+ + Diphosphate + 1-(5-Phosphoribosyl)-AMP  (cytosol)
   Genes: WP_014330418.1

5. Phosphoribosyl-AMP cyclohydrolase, EC 3.5.4.19
   H2O + 1-(5-Phosphoribosyl)-AMP -> 1-(5-Phosphoribosyl)-5-[(5-phosphoribosylamino)methylideneamino]imidazole-4-carboxamide  (cytosol)
   Genes: WP_014328118.1 or WP_014330418.1

6. 1-(5-phosphoribosyl)-5-[(5-phosphoribosylamino)methylideneamino)imidazole-4-carboxamide isomerase, EC 5.3.1.16
   1-(5-Phosphoribosyl)-5-[(5-phosphoribosylamino)methylideneamino]imidazole-4-carboxamide <-> 5-[(5-phospho-1-deoxyribulos-1-ylamino)methylideneamino]-1-(5-phosphoribosyl)imidazole-4-carboxamide  (cytosol)
   Genes: WP_014330420.1

7. Imidazole-glycerol-3-phosphate synthase, EC 4.1.3.-
   L-Glutamine + 5-[(5-phospho-1-deoxyribulos-1-ylamino)methylideneamino]-1-(5-phosphoribosyl)imidazole-4-carboxamide -> 5-Amino-1-(5-Phospho-D-ribosyl)imidazole-4-carboxamide + D-erythro-1-(Imidazol-4-yl)glycerol 3-phosphate + L-Glutamate + H+  (cytosol)
   Genes: WP_014330419.1 and WP_014330421.1

8. Imidazoleglycerol-phosphate dehydratase, EC 4.2.1.19
   D-erythro-1-(Imidazol-4-yl)glycerol 3-phosphate -> H2O + 3-(Imidazol-4-yl)-2-oxopropyl phosphate  (cytosol)
   Genes: WP_014330423.1

9. Histidinol-phosphate transaminase, EC 2.6.1.9
   L-Glutamate + 3-(Imidazol-4-yl)-2-oxopropyl phosphate -> 2-Oxoglutarate + L-Histidinol phosphate  (cytosol)
   Genes: WP_014327755.1 or WP_014330180.1 or WP_014857627.1

10. Histidinol-phosphatase, EC 3.1.3.15
   H2O + L-Histidinol phosphate -> L-Histidinol + Phosphate  (cytosol)
   Genes: WP_014330423.1 or WP_014331715.1

11. Histidinol dehydrogenase, EC 1.1.1.23
   H2O + L-Histidinol + 2 Nicotinamide adenine dinucleotide -> 3 H+ + L-Histidine + 2 Nicotinamide adenine dinucleotide - reduced  (cytosol)
   Genes: WP_014328258.1 or WP_037391986.1

12. Histidase r, EC 4.3.1.3
   L-Histidine -> Ammonium + Urocanate  (cytosol)
   Genes: WP_014331841.1 or WP_014332158.1 or WP_041409399.1

13. Urocanase, EC 4.2.1.49
   H2O + Urocanate -> 4-Imidazolone-5-propanoate  (cytosol)
   Genes: WP_086023335.1

14. Imidazolonepropionase, EC 3.5.2.7
   H2O + 4-Imidazolone-5-propanoate -> H+ + N-Formimidoyl-L-glutamate  (cytosol)
   Genes: WP_014331840.1

15. FORGLUIH, EC 3.5.3.13
   2 H+ + H2O + N-Formimidoyl-L-glutamate -> Ammonia + N-Formyl-L-glutamate  (cytosol)
   Genes: WP_014329584.1

16. N-Formyl-L-glutamate amidohydrolase, EC 3.5.1.68
   H2O + N-Formyl-L-glutamate -> Formate + L-Glutamate + 2 H+  (cytosol)
   Genes: WP_014331842.1

Subsystem: Histidine metabolism